Pathway: Metabolic pathways - Myotis brandtii (Brandt's bat) (part 4 of 13)
KEGG pathway myb01100
Organism: Myotis brandtii (Brandt's bat) (Eukaryotes > Animals > Mammals > Chiroptera)
Genes are placed on KEGG's reference pathway by orthology. The organism may not use every step.

[Keratan sulfate degradation (module M00079, complete in this genome)]
Alternative to steps 4-5: (Gal)1 (GlcNAc)2 (S)2 <=> (Gal)1 (GlcNAc)1 (S)1. G13073 + H2O <=> G01391 + N-Acetyl-D-glucosamine 6-sulfate (R07810, EC 3.2.1.52). Catalysed by hexosaminidase: HEXB, HEXA.

[Molybdenum cofactor biosynthesis, GTP => molybdenum cofactor (module M00880, complete in this genome)]
Step 1: GTP <=> (8S)-3',8-Cyclo-7,8-dihydroguanosine 5'-triphosphate. GTP + S-Adenosyl-L-methionine + Reduced acceptor <=> (8S)-3',8-Cyclo-7,8-dihydroguanosine 5'-triphosphate + 5'-Deoxyadenosine + L-Methionine + Acceptor (R09394, EC 4.1.99.22). Catalysed by GTP 3',8-cyclase / cyclic pyranopterin monophosphate synthase: MOCS1 (102260396), 102263134.
Step 2: (8S)-3',8-Cyclo-7,8-dihydroguanosine 5'-triphosphate <=> Precursor Z. (8S)-3',8-Cyclo-7,8-dihydroguanosine 5'-triphosphate + H2O <=> Precursor Z + Diphosphate (R11372, EC 4.6.1.17). Catalysed by GTP 3',8-cyclase / cyclic pyranopterin monophosphate synthase: MOCS1, 102263134.
Step 3: Precursor Z <=> Molybdopterin. Precursor Z + 2 Thiocarboxy-[sulfur-carrier protein] <=> Molybdopterin + 2 Sulfur-carrier protein (R09395, EC 2.8.1.12). Catalysed by molybdopterin synthase catalytic subunit: MOCS2 (102243277).
Step 4: Molybdopterin <=> Adenylated molybdopterin. ATP + Molybdopterin <=> Diphosphate + Adenylated molybdopterin (R09726, EC 2.7.7.75). Catalysed by gephyrin: GPHN (102255218).
Step 5: Adenylated molybdopterin <=> Molybdoenzyme molybdenum cofactor. Adenylated molybdopterin + Molybdate <=> Molybdoenzyme molybdenum cofactor + AMP + H2O (R09735, EC 2.10.1.1). Catalysed by gephyrin: GPHN.

[Guanine ribonucleotide degradation, GMP => Urate (module M00959, complete in this genome)]
Step 1: GMP <=> Guanosine. GMP + H2O <=> Guanosine + Orthophosphate (R01227, EC 3.1.3.5). Catalysed by 5'-nucleotidase: NT5C1A, 102256566, NT5C2, NT5C; 5'-nucleotidase: NT5E.
Step 2: Guanosine <=> Guanine. Guanosine + Orthophosphate <=> Guanine + alpha-D-Ribose 1-phosphate (R02147, EC 2.4.2.1). Catalysed by purine-nucleoside phosphorylase: PNP; purine-nucleoside/S-methyl-5'-thioadenosine phosphorylase / adenosine deaminase: LACC1.
Step 3: Guanine <=> Xanthine. Guanine + H2O <=> Xanthine + Ammonia (R01676, EC 3.5.4.3). Catalysed by guanine deaminase: GDA (102240324).
Step 4: Xanthine <=> Urate. Reaction R02103 (XDH), as in step 7 of module M00958. Alternatively: Reaction R02107 (XDH), as in step 7 of module M00958.

[CMP-Neu5Ac/Neu5Gc biosynthesis, animals, UDP-GlcNAc => CMP-Neu5Ac => CMP-Neu5Gc (module M00955, complete in this genome)]
Step 1: UDP-N-acetyl-alpha-D-glucosamine <=> N-Acetyl-D-mannosamine. UDP-N-acetyl-alpha-D-glucosamine + H2O <=> N-Acetyl-D-mannosamine + UDP (R00414, EC 3.2.1.183). Catalysed by bifunctional UDP-N-acetylglucosamine 2-epimerase / N-acetylmannosamine kinase: GNE (102260594).
Step 2: N-Acetyl-D-mannosamine <=> N-Acetyl-D-mannosamine 6-phosphate. ATP + N-Acetyl-D-mannosamine <=> ADP + N-Acetyl-D-mannosamine 6-phosphate (R02705, EC 2.7.1.60). Catalysed by bifunctional UDP-N-acetylglucosamine 2-epimerase / N-acetylmannosamine kinase: GNE.
Step 3: N-Acetyl-D-mannosamine 6-phosphate <=> N-Acetylneuraminate 9-phosphate. N-Acetylneuraminate 9-phosphate + Orthophosphate <=> N-Acetyl-D-mannosamine 6-phosphate + Phosphoenolpyruvate + H2O (R04435, EC 2.5.1.56, 2.5.1.57). Catalysed by sialic acid synthase: NANS (102254698).
Step 4: N-Acetylneuraminate 9-phosphate <=> N-Acetylneuraminate. N-Acetylneuraminate 9-phosphate + H2O <=> N-Acetylneuraminate + Orthophosphate (R01805, EC 3.1.3.29). Catalysed by N-acylneuraminate-9-phosphatase: NANP (102241954).
Step 5: N-Acetylneuraminate <=> CMP-N-acetylneuraminate. CTP + N-Acetylneuraminate <=> Diphosphate + CMP-N-acetylneuraminate (R01117, EC 2.7.7.43). Catalysed by N-acylneuraminate/3-deoxy-D-glycero-D-galacto-nononate cytidylyltransferase: CMAS (102249530).
Step 6: CMP-N-acetylneuraminate <=> CMP-N-glycoloylneuraminate. Reaction R01115. No gene is listed for this step.

[Thyroid hormone biosynthesis, tyrosine => triiodothyronine/thyroxine (module M00043, complete in this genome)]
Step 1: L-Tyrosine <=> 3-Iodo-L-tyrosine. Hydroiodic acid + 3-Iodo-L-tyrosine <=> Iodine + L-Tyrosine (R03539, EC 1.11.1.8). Catalysed by thyroid peroxidase: TPO (102261673).
Step 2: 3-Iodo-L-tyrosine <=> 3,5-Diiodo-L-tyrosine. Hydroiodic acid + 3,5-Diiodo-L-tyrosine <=> 3-Iodo-L-tyrosine + Iodine (R03973, EC 1.11.1.8). Catalysed by thyroid peroxidase: TPO.
Step 3: 3,5-Diiodo-L-tyrosine <=> Triiodothyronine. 3-Iodo-L-tyrosine + 3,5-Diiodo-L-tyrosine + Hydrogen peroxide <=> Triiodothyronine + Dehydroalanine + 2 H2O (R03953, EC 1.11.1.8). Catalysed by thyroid peroxidase: TPO.
Step 4: From the product of step 2: 3,5-Diiodo-L-tyrosine <=> Thyroxine. 2 3,5-Diiodo-L-tyrosine + Hydrogen peroxide <=> Thyroxine + Dehydroalanine + 2 H2O (R03208, EC 1.11.1.8). Catalysed by thyroid peroxidase: TPO.

[Methionine degradation (module M00035, complete in this genome)]
Step 1: L-Methionine <=> S-Adenosyl-L-methionine. Reaction R00177 (MAT2A, MAT1A, MAT2B), as in step 1 of module M00034.
Step 2: S-Adenosyl-L-methionine <=> S-Adenosyl-L-homocysteine. S-Adenosyl-L-methionine + DNA cytosine <=> S-Adenosyl-L-homocysteine + 5-Methylcytosine in DNA (R04858, EC 2.1.1.37). Catalysed by DNA (cytosine-5)-methyltransferase 1: DNMT1 (102248284); DNA (cytosine-5)-methyltransferase 3: DNMT3A (102260433).
Step 3: S-Adenosyl-L-homocysteine <=> L-Homocysteine. S-Adenosyl-L-homocysteine + H2O <=> Adenosine + L-Homocysteine (R00192, EC 3.13.2.1). Catalysed by adenosylhomocysteinase: AHCYL1 (102244094), AHCY (102246388), AHCYL2 (102248833).
Step 4: L-Serine + L-Homocysteine <=> L-Cystathionine. L-Serine + L-Homocysteine <=> L-Cystathionine + H2O (R01290, EC 4.2.1.22). Catalysed by cystathionine beta-synthase: CBS (102252595).

[Adenine ribonucleotide biosynthesis, IMP => ADP,ATP (module M00049, complete in this genome)]
Step 1: IMP <=> N6-(1,2-Dicarboxyethyl)-AMP. GTP + IMP + L-Aspartate <=> GDP + Orthophosphate + N6-(1,2-Dicarboxyethyl)-AMP (R01135, EC 6.3.4.4). Catalysed by adenylosuccinate synthase: ADSS1 (102251636), ADSS2 (102262639), 106726724.
Step 2: N6-(1,2-Dicarboxyethyl)-AMP <=> AMP. N6-(1,2-Dicarboxyethyl)-AMP <=> Fumarate + AMP (R01083, EC 4.3.2.2). Catalysed by adenylosuccinate lyase: ADSL.
Step 3: AMP => ADP. ATP + AMP <=> 2 ADP (R00127, EC 2.7.4.3). Catalysed by adenylate kinase: AK5 (102239719), AK4 (102244825), AK7 (102248235), AK8 (102253653), AK2 (102257246), AK1 (102263172); adenylate kinase: AK6 (106723551); adenylate/nucleoside-diphosphate kinase: AK9. Alternatively: Nucleoside triphosphate + AMP <=> NDP + ADP (R00333, EC 2.7.4.10). Catalysed by nucleoside-triphosphate--adenylate kinase: 102245652, AK3 (102253310).
Step 4: ADP <=> ATP. ATP + NDP <=> ADP + Nucleoside triphosphate (R00331, EC 2.7.4.6). Catalysed by nucleoside-diphosphate kinase: 102239086, NME7, NME4, NME6; adenylate/nucleoside-diphosphate kinase: AK9.

[Inositol phosphate metabolism, PI=> PIP2 => Ins(1,4,5)P3 => Ins(1,3,4,5)P4 (module M00130, complete in this genome)]
Step 1: 1-Phosphatidyl-D-myo-inositol <=> 1-Phosphatidyl-1D-myo-inositol 4-phosphate. ATP + 1-Phosphatidyl-D-myo-inositol <=> ADP + 1-Phosphatidyl-1D-myo-inositol 4-phosphate (R03361, EC 2.7.1.67). Catalysed by phosphatidylinositol 4-kinase A: PI4KA (102248357); phosphatidylinositol 4-kinase type 2: PI4K2B (102252725), PI4K2A (102263202); phosphatidylinositol 4-kinase B: PI4KB (102262449).
Step 2: 1-Phosphatidyl-1D-myo-inositol 4-phosphate <=> 1-Phosphatidyl-D-myo-inositol 4,5-bisphosphate. ATP + 1-Phosphatidyl-1D-myo-inositol 4-phosphate <=> ADP + 1-Phosphatidyl-D-myo-inositol 4,5-bisphosphate (R03469, EC 2.7.1.68). Catalysed by 1-phosphatidylinositol-4-phosphate 5-kinase: PIP5K1B (102250383), PIP5K1C (102256140), PIP5K1A (102261636); phosphatidylinositol-4-phosphate 5-kinase-like protein 1: PIP5KL1 (102260766).
Step 3: 1-Phosphatidyl-D-myo-inositol 4,5-bisphosphate <=> D-myo-Inositol 1,4,5-trisphosphate. 1-Phosphatidyl-D-myo-inositol 4,5-bisphosphate + H2O <=> D-myo-Inositol 1,4,5-trisphosphate + 1,2-Diacyl-sn-glycerol (R03435, EC 3.1.4.11). Catalysed by phosphatidylinositol phospholipase C, gamma-1: PLCG1 (102248243); phosphatidylinositol phospholipase C, delta: PLCD3 (102241313), PLCD4 (102252971), PLCD1 (102262661); phosphatidylinositol phospholipase C, beta: PLCB3 (102238655), PLCB1 (102240650), PLCB4 (102241255), PLCB2 (102254054); phosphatidylinositol phospholipase C, gamma-2: PLCG2 (102261553); phosphatidylinositol phospholipase C, epsilon: PLCE1 (102241624); phosphatidylinositol phospholipase C, zeta: PLCZ1 (102261189); phosphatidylinositol phospholipase C, eta: PLCH1 (102259618).
Step 4: D-myo-Inositol 1,4,5-trisphosphate <=> 1D-myo-Inositol 1,3,4,5-tetrakisphosphate. ATP + D-myo-Inositol 1,4,5-trisphosphate <=> ADP + 1D-myo-Inositol 1,3,4,5-tetrakisphosphate (R03433, EC 2.7.1.127). Catalysed by 1D-myo-inositol-triphosphate 3-kinase: ITPKB (102248689), ITPKA (102261844), ITPKC (102264239).

[Inositol phosphate metabolism, Ins(1,3,4,5)P4 => Ins(1,3,4)P3 => myo-inositol (module M00131, complete in this genome)]
Step 1: 1D-myo-Inositol 1,3,4,5-tetrakisphosphate <=> 1D-myo-Inositol 1,3,4-trisphosphate. 1D-myo-Inositol 1,3,4,5-tetrakisphosphate + H2O <=> 1D-myo-Inositol 1,3,4-trisphosphate + Orthophosphate (R03430, EC 3.1.3.56). Catalysed by inositol polyphosphate 5-phosphatase INPP5A: INPP5A (102256550); inositol polyphosphate 5-phosphatase INPP5J/K: INPP5K (102251847), INPP5J (102256211).
Step 2: 1D-myo-Inositol 1,3,4-trisphosphate <=> D-myo-Inositol 3,4-bisphosphate. 1D-myo-Inositol 1,3,4-trisphosphate + H2O <=> D-myo-Inositol 3,4-bisphosphate + Orthophosphate (R03427, EC 3.1.3.57). Catalysed by inositol polyphosphate 1-phosphatase: INPP1 (102245840).
Step 3: D-myo-Inositol 3,4-bisphosphate <=> 1D-myo-Inositol 3-phosphate. D-myo-Inositol 3,4-bisphosphate + H2O <=> 1D-myo-Inositol 3-phosphate + Orthophosphate (R04372, EC 3.1.3.66). Catalysed by inositol polyphosphate-4-phosphatase: INPP4B (102242129), INPP4A (102249694).
Step 4: 1D-myo-Inositol 3-phosphate <=> myo-Inositol. 1D-myo-Inositol 3-phosphate + H2O <=> myo-Inositol + Orthophosphate (R01187, EC 3.1.3.25). Catalysed by myo-inositol-1(or 4)-monophosphatase: IMPA1 (102244869), IMPA2 (102259500).

[Melatonin biosynthesis, animals, tryptophan => serotonin => melatonin (module M00037, complete in this genome)]
Step 1: L-Tryptophan <=> 5-Hydroxy-L-tryptophan. Tetrahydrobiopterin + L-Tryptophan + Oxygen <=> 5-Hydroxy-L-tryptophan + Dihydrobiopterin + H2O (R01814, EC 1.14.16.4). Catalysed by tryptophan 5-monooxygenase: TPH2 (102241626), TPH1 (102244804).
Step 2: 5-Hydroxy-L-tryptophan <=> Serotonin. 5-Hydroxy-L-tryptophan <=> Serotonin + CO2 (R02701, EC 4.1.1.28). Catalysed by aromatic-L-amino-acid/L-tryptophan decarboxylase: DDC (102254659).
Step 3: Serotonin <=> N-Acetylserotonin. Acetyl-CoA + Serotonin <=> CoA + N-Acetylserotonin (R02911, EC 2.3.1.87). Catalysed by arylalkylamine N-acetyltransferase: AANAT (102257691).
Step 4: N-Acetylserotonin <=> Melatonin. S-Adenosyl-L-methionine + N-Acetylserotonin <=> S-Adenosyl-L-homocysteine + Melatonin (R03130, EC 2.1.1.4). Catalysed by acetylserotonin O-methyltransferase: ASMT (102248110).

[Catecholamine biosynthesis, tyrosine => dopamine => noradrenaline => adrenaline (module M00042, complete in this genome)]
Step 1: L-Tyrosine <=> 3,4-Dihydroxy-L-phenylalanine. L-Tyrosine + Oxygen <=> 3,4-Dihydroxy-L-phenylalanine + H2O (R00731, EC 1.14.18.1). Catalysed by tyrosinase: TYR (102260258).
Step 2: 3,4-Dihydroxy-L-phenylalanine <=> Dopamine. 3,4-Dihydroxy-L-phenylalanine <=> Dopamine + CO2 (R02080, EC 4.1.1.28). Catalysed by aromatic-L-amino-acid/L-tryptophan decarboxylase: DDC.
Step 3: Dopamine <=> L-Noradrenaline. Dopamine + 2 Ascorbate + Oxygen <=> L-Noradrenaline + 2 Monodehydroascorbate + H2O (R02535, EC 1.14.17.1). Catalysed by dopamine beta-monooxygenase: DBH (102264141).
Step 4: L-Noradrenaline <=> L-Adrenaline. S-Adenosyl-L-methionine + L-Noradrenaline <=> S-Adenosyl-L-homocysteine + L-Adrenaline (R02533, EC 2.1.1.28). Catalysed by phenylethanolamine N-methyltransferase: PNMT (102249392).

[Histidine degradation, histidine => N-formiminoglutamate => glutamate (module M00045, complete in this genome)]
Step 1: L-Histidine <=> Urocanate. L-Histidine <=> Urocanate + Ammonia (R01168, EC 4.3.1.3). Catalysed by histidine ammonia-lyase: HAL (102246916).
Step 2: Urocanate <=> 4-Imidazolone-5-propanoate. 4-Imidazolone-5-propanoate <=> Urocanate + H2O (R02914, EC 4.2.1.49). Catalysed by urocanate hydratase: UROC1 (102249325).
Step 3: 4-Imidazolone-5-propanoate <=> N-Formimino-L-glutamate. 4-Imidazolone-5-propanoate + H2O <=> N-Formimino-L-glutamate (R02288, EC 3.5.2.7). Catalysed by imidazolonepropionase: AMDHD1 (102251779).
Step 4: N-Formimino-L-glutamate <=> N-Formyl-L-glutamate. Reaction R02286. No gene is listed for this step.
Step 5: N-Formyl-L-glutamate <=> L-Glutamate. Reaction R00525. No gene is listed for this step.
Alternative to steps 4-5: N-Formimino-L-glutamate <=> L-Glutamate. 5-Formiminotetrahydrofolate + L-Glutamate <=> Tetrahydrofolate + N-Formimino-L-glutamate (R02287, EC 2.1.2.5). Catalysed by glutamate formiminotransferase / formiminotetrahydrofolate cyclodeaminase: FTCD (102245572).

[Galactose degradation, Leloir pathway, galactose => alpha-D-glucose-1P (module M00632, complete in this genome)]
Step 1: D-Galactose <=> alpha-D-Galactose (R10619, EC 5.1.3.3). Catalysed by aldose 1-epimerase: GALM (102247053).
Step 2: alpha-D-Galactose <=> alpha-D-Galactose 1-phosphate. ATP + alpha-D-Galactose <=> ADP + alpha-D-Galactose 1-phosphate (R01092, EC 2.7.1.6). Catalysed by galactokinase: GALK1 (102263089).
Step 3: alpha-D-Galactose 1-phosphate + UDP-glucose <=> UDP-alpha-D-galactose + D-Glucose 1-phosphate. UDP-glucose + alpha-D-Galactose 1-phosphate <=> D-Glucose 1-phosphate + UDP-alpha-D-galactose (R00955, EC 2.7.7.12). Catalysed by UDPglucose--hexose-1-phosphate uridylyltransferase: GALT (102255228).
Step 4: UDP-alpha-D-galactose <=> UDP-glucose. UDP-glucose <=> UDP-alpha-D-galactose (R00291, EC 5.1.3.2). Catalysed by UDP-glucose 4-epimerase: GALE (102255316).

[Sulfoglycolipids biosynthesis, ceramide/1-alkyl-2-acylglycerol => sulfatide/seminolipid (module M00067, complete in this genome)]
Step 1: N-Acylsphingosine <=> Galactosylceramide. UDP-alpha-D-galactose + N-Acylsphingosine <=> UDP + Galactosylceramide (R01500, EC 2.4.1.47). Catalysed by ceramide galactosyltransferase: UGT8 (102252842).
Step 2: Galactosylceramide <=> Sulfatide. 3'-Phosphoadenylyl sulfate + Galactosylceramide <=> Adenosine 3',5'-bisphosphate + Sulfatide (R04017, EC 2.8.2.11). Catalysed by galactosylceramide sulfotransferase: GAL3ST1 (102254410).
Step 3: New starting compound: 1-Alkyl-2-acylglycerol <=> Galactosyl-1-alkyl-2-acylglycerol. 1-Alkyl-2-acylglycerol + UDP-alpha-D-galactose <=> Galactosyl-1-alkyl-2-acylglycerol + UDP (R10804, EC 2.4.1.47). Catalysed by ceramide galactosyltransferase: UGT8.
Step 4: Galactosyl-1-alkyl-2-acylglycerol <=> Seminolipid. 3'-Phosphoadenylyl sulfate + Galactosyl-1-alkyl-2-acylglycerol <=> Adenosine 3',5'-bisphosphate + Seminolipid (R10805, EC 2.8.2.11). Catalysed by galactosylceramide sulfotransferase: GAL3ST1.

[Fatty acid biosynthesis, initiation (module M00082, complete in this genome)]
Step 1: Acetyl-CoA <=> Malonyl-CoA. ATP + Acetyl-CoA + HCO3- <=> ADP + Orthophosphate + Malonyl-CoA (R00742, EC 6.4.1.2). Catalysed by acetyl-CoA carboxylase / biotin carboxylase 2: ACACB (102239000); acetyl-CoA carboxylase / biotin carboxylase 1: ACACA (102246696).
Step 2: Malonyl-CoA <=> Malonyl-[acyl-carrier protein]. Malonyl-CoA + Acyl-carrier protein <=> CoA + Malonyl-[acyl-carrier protein] (R01626, EC 2.3.1.39, 2.3.1.85). Catalysed by [acyl-carrier-protein] S-malonyltransferase: MCAT (102243325); fatty acid synthase, animal type: FASN.
Step 3: From the substrate of step 1: Acetyl-CoA <=> Acetyl-[acyl-carrier protein]. Acetyl-CoA + Acyl-carrier protein <=> CoA + Acetyl-[acyl-carrier protein] (R01624, EC 2.3.1.85). Catalysed by fatty acid synthase, animal type: FASN.
Step 4: Acetyl-[acyl-carrier protein] + Malonyl-[acyl-carrier protein] <=> Acetoacetyl-[acp]. Reaction R04355 (FASN, OXSM), as in step 1 of module M00083.

[Triacylglycerol biosynthesis (module M00089, complete in this genome)]
Step 1: sn-Glycerol 3-phosphate <=> 1-Acyl-sn-glycerol 3-phosphate. sn-Glycerol 3-phosphate + Acyl-CoA <=> 1-Acyl-sn-glycerol 3-phosphate + CoA (R00851, EC 2.3.1.15). Catalysed by glycerol-3-phosphate O-acyltransferase 1/2: GPAM (102248962), GPAT2 (102255745); glycerol-3-phosphate O-acyltransferase 3/4: GPAT3 (102248068), GPAT4 (102258745).
Step 2: 1-Acyl-sn-glycerol 3-phosphate <=> Phosphatidate. Phosphatidate + CoA <=> 1-Acyl-sn-glycerol 3-phosphate + Acyl-CoA (R02241, EC 2.3.1.51). Catalysed by lysophosphatidate acyltransferase: AGPAT2 (102248796), AGPAT1 (102260060); lysocardiolipin and lysophospholipid acyltransferase: LCLAT1 (102263806); lysophospholipid acyltransferase 1/2: MBOAT2 (102256898), MBOAT1 (102258479); lysophosphatidic acid acyltransferase / lysophosphatidylinositol acyltransferase: AGPAT3 (102258870), AGPAT4 (102263031); lysophosphatidiate acyltransferase: AGPAT5 (102244220).
Step 3: Phosphatidate <=> 1,2-Diacyl-sn-glycerol. Phosphatidate + H2O <=> 1,2-Diacyl-sn-glycerol + Orthophosphate (R02239, EC 3.1.3.4). Catalysed by phospholipid phosphatase: PLPP3 (102248875), PLPP1 (102250749), PLPP2 (102258225); phosphatidate phosphatase LPIN: LPIN3 (102247374), LPIN1 (102254188), LPIN2 (102258431).
Step 4: 1,2-Diacyl-sn-glycerol <=> Triacylglycerol. Triacylglycerol + CoA <=> 1,2-Diacyl-sn-glycerol + Acyl-CoA (R02251, EC 2.3.1.20). Catalysed by diacylglycerol O-acyltransferase 1: DGAT1 (102263903); diacylglycerol O-acyltransferase 2: 102249216, DGAT2 (102261774); 2-acylglycerol O-acyltransferase 3: MOGAT3 (102249575).

[UDP-GlcNAc biosynthesis, eukaryotes, Fru-6P => UDP-GlcNAc (module M00892, complete in this genome)]
Step 1: D-Fructose 6-phosphate <=> D-Glucosamine 6-phosphate. L-Glutamine + D-Fructose 6-phosphate <=> L-Glutamate + D-Glucosamine 6-phosphate (R00768, EC 2.6.1.16). Catalysed by glutamine---fructose-6-phosphate transaminase (isomerizing): GFPT1 (102238887), GFPT2 (102244609).
Step 2: D-Glucosamine 6-phosphate <=> N-Acetyl-D-glucosamine 6-phosphate. Acetyl-CoA + D-Glucosamine 6-phosphate <=> CoA + N-Acetyl-D-glucosamine 6-phosphate (R02058, EC 2.3.1.4). Catalysed by glucosamine-phosphate N-acetyltransferase: GNPNAT1 (102251813).
Step 3: N-Acetyl-D-glucosamine 6-phosphate <=> N-Acetyl-alpha-D-glucosamine 1-phosphate (R08193, EC 5.4.2.3). Catalysed by phosphoacetylglucosamine mutase: PGM3 (102245722).
Step 4: N-Acetyl-alpha-D-glucosamine 1-phosphate <=> UDP-N-acetyl-alpha-D-glucosamine. UTP + N-Acetyl-alpha-D-glucosamine 1-phosphate <=> Diphosphate + UDP-N-acetyl-alpha-D-glucosamine (R00416, EC 2.7.7.23). Catalysed by UDP-N-acetylglucosamine/UDP-N-acetylgalactosamine diphosphorylase: UAP1L1 (102239778), UAP1 (102249583).

[Proline metabolism (module M00972, complete in this genome)]
Step 1: L-Ornithine <=> L-Glutamate 5-semialdehyde. L-Ornithine + 2-Oxoglutarate <=> L-Glutamate 5-semialdehyde + L-Glutamate (R00667, EC 2.6.1.13). Catalysed by ornithine--oxo-acid transaminase: OAT (102252548).
Step 2: L-Glutamate 5-semialdehyde <=> (S)-1-Pyrroline-5-carboxylate. L-Glutamate 5-semialdehyde <=> (S)-1-Pyrroline-5-carboxylate + H2O (R03314). Non-enzymatic.
Step 3: (S)-1-Pyrroline-5-carboxylate <=> L-Proline. L-Proline + NAD+ <=> (S)-1-Pyrroline-5-carboxylate + NADH + H+ (R01248, EC 1.5.1.2). Catalysed by pyrroline-5-carboxylate reductase: PYCR1 (102240817), PYCR2 (102242956), PYCR3 (102258514). Alternatively: L-Proline + NADP+ <=> (S)-1-Pyrroline-5-carboxylate + NADPH + H+ (R01251, EC 1.5.1.2). Catalysed by pyrroline-5-carboxylate reductase: PYCR1, PYCR2, PYCR3.
Step 4: L-Proline <=> (S)-1-Pyrroline-5-carboxylate. L-Proline + Quinone <=> (S)-1-Pyrroline-5-carboxylate + Hydroquinone (R01253, EC 1.5.5.2). Catalysed by proline dehydrogenase: 102259530.

[GPI-anchor remodeling (module M00983, complete in this genome)]
Step 1: C22970 <=> C22971. C22970 + H2O <=> C22971 + Hexadecanoic acid (R13398, EC 3.-.-.-). Catalysed by GPI inositol-deacylase: PGAP1 (102259138).
Step 2: C22971 <=> C22963. C22971 + H2O <=> C22963 + Ethanolamine phosphate (R13399, EC 3.1.-.-). Catalysed by ethanolamine phosphate phosphodiesterase: MPPE1 (102238769).
Step 3: C22963 <=> C22964. C22963 + H2O <=> C22964 + Unsaturated fatty acid (R13394, EC 3.1.1.-). Catalysed by post-GPI attachment to proteins factor 3: PGAP3 (102243608).
Step 4: C22964 <=> C22965. C22964 + Stearoyl-CoA <=> C22965 + CoA (R13396, EC 2.3.1.-). Catalysed by post-GPI attachment to proteins factor 2: PGAP2 (102260705).

[Serine biosynthesis, glycerate-3P => serine (module M00020, complete in this genome)]
Step 1: 3-Phospho-D-glycerate <=> 3-Phosphonooxypyruvate. 3-Phospho-D-glycerate + NAD+ <=> 3-Phosphonooxypyruvate + NADH + H+ (R01513, EC 1.1.1.95). Catalysed by D-3-phosphoglycerate dehydrogenase / 2-oxoglutarate reductase: PHGDH (102250068).
Step 2: 3-Phosphonooxypyruvate <=> O-Phospho-L-serine. O-Phospho-L-serine + 2-Oxoglutarate <=> 3-Phosphonooxypyruvate + L-Glutamate (R04173, EC 2.6.1.52). Catalysed by phosphoserine aminotransferase: PSAT1 (102246753).
Step 3: O-Phospho-L-serine <=> L-Serine. O-Phospho-L-serine + H2O <=> L-Serine + Orthophosphate (R00582, EC 3.1.3.3). Catalysed by phosphoserine phosphatase: PSPH (102253897).

[GABA (gamma-Aminobutyrate) shunt (module M00027, complete in this genome)]
Step 1: L-Glutamate <=> 4-Aminobutanoate. L-Glutamate <=> 4-Aminobutanoate + CO2 (R00261, EC 4.1.1.15). Catalysed by glutamate decarboxylase: GAD2 (102241538), GAD1 (102255123).
Step 2: 4-Aminobutanoate <=> Succinate semialdehyde. 4-Aminobutanoate + 2-Oxoglutarate <=> Succinate semialdehyde + L-Glutamate (R01648, EC 2.6.1.19). Catalysed by 4-aminobutyrate aminotransferase / (S)-3-amino-2-methylpropionate transaminase: ABAT (102244436).
Step 3: Succinate semialdehyde <=> Succinate. Succinate semialdehyde + NAD+ + H2O <=> Succinate + NADH + H+ (R00713, EC 1.2.1.24). Catalysed by succinate-semialdehyde dehydrogenase: ALDH5A1 (102260777).

[C10-C20 isoprenoid biosynthesis, non-plant eukaryotes (module M00367, complete in this genome)]
Step 1: Dimethylallyl diphosphate + Isopentenyl diphosphate <=> Geranyl diphosphate. Dimethylallyl diphosphate + Isopentenyl diphosphate <=> Diphosphate + Geranyl diphosphate (R01658, EC 2.5.1.1). Catalysed by farnesyl diphosphate synthase: 102240123, FDPS (102255084); geranylgeranyl diphosphate synthase, type III: GGPS1 (102260376).
Step 2: Geranyl diphosphate + Isopentenyl diphosphate <=> trans,trans-Farnesyl diphosphate. Geranyl diphosphate + Isopentenyl diphosphate <=> Diphosphate + trans,trans-Farnesyl diphosphate (R02003, EC 2.5.1.10). Catalysed by farnesyl diphosphate synthase: 102240123, FDPS; geranylgeranyl diphosphate synthase, type III: GGPS1.
Step 3: trans,trans-Farnesyl diphosphate + Isopentenyl diphosphate <=> Geranylgeranyl diphosphate. trans,trans-Farnesyl diphosphate + Isopentenyl diphosphate <=> Diphosphate + Geranylgeranyl diphosphate (R02061, EC 2.5.1.29). Catalysed by geranylgeranyl diphosphate synthase, type III: GGPS1.

[Inositol phosphate metabolism, Ins(1,3,4)P3 => phytate (module M00132, complete in this genome)]
Step 1: 1D-myo-Inositol 1,3,4-trisphosphate <=> 1D-myo-Inositol 1,3,4,6-tetrakisphosphate. ATP + 1D-myo-Inositol 1,3,4-trisphosphate <=> ADP + 1D-myo-Inositol 1,3,4,6-tetrakisphosphate (R03429, EC 2.7.1.159). Catalysed by inositol-1,3,4-trisphosphate 5/6-kinase / inositol-tetrakisphosphate 1-kinase: ITPK1 (102246792).
Step 2: 1D-myo-Inositol 1,3,4,6-tetrakisphosphate <=> 1D-myo-Inositol 1,3,4,5,6-pentakisphosphate. ATP + 1D-myo-Inositol 1,3,4,6-tetrakisphosphate <=> ADP + 1D-myo-Inositol 1,3,4,5,6-pentakisphosphate (R03478, EC 2.7.1.140). Catalysed by inositol-polyphosphate multikinase: IPMK (102254091).
Step 3: 1D-myo-Inositol 1,3,4,5,6-pentakisphosphate <=> Phytic acid. Phytic acid + ADP <=> 1D-myo-Inositol 1,3,4,5,6-pentakisphosphate + ATP (R05202, EC 2.7.1.158). Catalysed by inositol-pentakisphosphate 2-kinase: IPPK (102248998).

[Glycosaminoglycan biosynthesis, chondroitin sulfate backbone (module M00058, complete in this genome)]
Step 1: (Gal)2 (GlcA)1 (Xyl)1 (Ser)1 <=> (Gal)2 (GalNAc)1 (GlcA)1 (Xyl)1 (Ser)1. UDP-N-acetyl-D-galactosamine + G00157 <=> UDP + G00158 (R05929, EC 2.4.1.174). Catalysed by chondroitin sulfate N-acetylgalactosaminyltransferase 1/2: CSGALNACT1 (102244364), CSGALNACT2 (102262652).
Step 2: (Gal)2 (GalNAc)1 (GlcA)1 (Xyl)1 (Ser)1 <=> (Gal)2 (GalNAc)1 (GlcA)2 (Xyl)1 (Ser)1. UDP-D-glucuronate + G00158 <=> UDP + G00159 (R05931, EC 2.4.1.226). Catalysed by chondroitin polymerizing factor: CHPF (102240097); chondroitin polymerizing factor 2: CHPF2 (102251364); chondroitin sulfate synthase: CHSY3 (102240619), CHSY1 (102249440).
Step 3: (Gal)2 (GalNAc)1 (GlcA)2 (Xyl)1 (Ser)1 <=> (Gal)2 (GalNAc)2 (GlcA)2 (Xyl)1 (Ser)1. UDP-N-acetyl-D-galactosamine + G00159 <=> UDP + G00160 (R05932, EC 2.4.1.175). Catalysed by chondroitin polymerizing factor: CHPF; chondroitin sulfate synthase: CHSY3, CHSY1.

[Glycosaminoglycan biosynthesis, heparan sulfate backbone (module M00059, complete in this genome)]
Step 1: (Gal)2 (GlcA)1 (Xyl)1 (Ser)1 <=> (Gal)2 (GlcA)1 (GlcNAc)1 (Xyl)1 (Ser)1. UDP-N-acetyl-D-glucosamine + G00157 <=> UDP + G00162 (R05930, EC 2.4.1.223). Catalysed by alpha-1,4-N-acetylglucosaminyltransferase EXTL2: EXTL2 (102249572); alpha-1,4-N-acetylglucosaminyltransferase EXTL3: EXTL3 (102250952).
Step 2: (Gal)2 (GlcA)1 (GlcNAc)1 (Xyl)1 (Ser)1 <=> (Gal)2 (GlcA)2 (GlcNAc)1 (Xyl)1 (Ser)1. UDP-D-glucuronate + G00162 <=> UDP + G00163 (R05935, EC 2.4.1.225). Catalysed by glucuronyl/N-acetylglucosaminyl transferase EXT1: EXT1 (102244714); glucuronyl/N-acetylglucosaminyl transferase EXT2: EXT2 (102238781).
Step 3: (Gal)2 (GlcA)2 (GlcNAc)1 (Xyl)1 (Ser)1 <=> (Gal)2 (GlcA)2 (GlcNAc)2 (Xyl)1 (Ser)1. UDP-N-acetyl-D-glucosamine + G00163 <=> UDP + G00164 (R05936, EC 2.4.1.224). Catalysed by alpha-1,4-N-acetylglucosaminyltransferase EXTL1: EXTL1 (102246778); alpha-1,4-N-acetylglucosaminyltransferase EXTL3: EXTL3.

[Creatine pathway (module M00047, complete in this genome)]
Step 1: L-Arginine <=> Guanidinoacetate. L-Arginine + Glycine <=> L-Ornithine + Guanidinoacetate (R00565, EC 2.1.4.1). Catalysed by glycine amidinotransferase: GATM (102241381).
Step 2: Guanidinoacetate <=> Creatine. S-Adenosyl-L-methionine + Guanidinoacetate <=> S-Adenosyl-L-homocysteine + Creatine (R01883, EC 2.1.1.2). Catalysed by guanidinoacetate N-methyltransferase: GAMT (102240125).
Step 3: Creatine <=> Phosphocreatine. ATP + Creatine <=> ADP + Phosphocreatine (R01881, EC 2.7.3.2). Catalysed by creatine kinase: CKB (102253413), CKMT2 (102255126), CKMT1B (102258464); creatine kinase M-type: CKM (102256170).
Step 4: Phosphocreatine <=> Creatinine. Phosphocreatine <=> Creatinine + Orthophosphate (R07420). Non-enzymatic.

[Conjugated bile acid biosynthesis, cholate => taurocholate/glycocholate (module M00106, complete in this genome)]
Step 1: Cholic acid <=> Choloyl-CoA. ATP + Cholic acid + CoA <=> AMP + Diphosphate + Choloyl-CoA (R02794, EC 6.2.1.7). Catalysed by solute carrier family 27 (fatty acid transporter), member 5: SLC27A5 (102261821).
Step 2: Choloyl-CoA <=> Taurocholate. Choloyl-CoA + Taurine <=> CoA + Taurocholate (R03720, EC 2.3.1.65). Catalysed by bile acid-CoA:amino acid N-acyltransferase: 102262596, 102263115.
Step 3: From the product of step 1: Choloyl-CoA <=> Glycocholate. Choloyl-CoA + Glycine <=> CoA + Glycocholate (R03718, EC 2.3.1.65). Catalysed by bile acid-CoA:amino acid N-acyltransferase: 102262596, 102263115.

[Proline biosynthesis, glutamate => proline (module M00015, complete in this genome)]
Step 1: L-Glutamate <=> L-Glutamyl 5-phosphate. ATP + L-Glutamate <=> ADP + L-Glutamyl 5-phosphate (R00239, EC 2.7.2.11). Catalysed by delta-1-pyrroline-5-carboxylate synthetase: ALDH18A1 (102257395).
Step 2: L-Glutamyl 5-phosphate <=> L-Glutamate 5-semialdehyde. L-Glutamate 5-semialdehyde + Orthophosphate + NADP+ <=> L-Glutamyl 5-phosphate + NADPH + H+ (R03313, EC 1.2.1.41). Catalysed by delta-1-pyrroline-5-carboxylate synthetase: ALDH18A1.
Step 3: L-Glutamate 5-semialdehyde <=> (S)-1-Pyrroline-5-carboxylate. L-Glutamate 5-semialdehyde <=> (S)-1-Pyrroline-5-carboxylate + H2O (R03314). Non-enzymatic.
Step 4: (S)-1-Pyrroline-5-carboxylate <=> L-Proline. Reaction R01251 (PYCR1, PYCR2, PYCR3), as in step 3 of module M00972.

[Acylglycerol degradation (module M00098, complete in this genome)]
Step 1: Triacylglycerol <=> 1,2-Diacyl-sn-glycerol. Triacylglycerol + H2O <=> 1,2-Diacyl-sn-glycerol + Fatty acid (R02250, EC 3.1.1.3). Catalysed by bile salt-stimulated lipase: 102240646, 102242189, 102242691, 102248751, CEL (102253062); patatin-like phospholipase domain-containing protein 3: 102245670, 102263864; pancreatic triacylglycerol lipase: PNLIP (102239525); pancreatic lipase-related protein 1: PNLIPRP1 (102239228); pancreatic lipase-related protein 2: 102255616, PNLIPRP2 (102255917); pancreatic lipase-related protein 3: PNLIPRP3 (102240035); gastric triacylglycerol lipase: LIPF (102239233); patatin-like phospholipase domain-containing protein 2: PNPLA2 (102242697); hepatic triacylglycerol lipase: LIPC (102260779); endothelial lipase: LIPG (102251008).
Step 2: 1,2-Diacyl-sn-glycerol <=> 1-Acylglycerol. 1,2-Diacyl-sn-glycerol + H2O <=> 1-Acylglycerol + Fatty acid (R02687, EC 3.1.1.3). Catalysed by bile salt-stimulated lipase: 102240646, 102242189, 102242691, 102248751, CEL; patatin-like phospholipase domain-containing protein 3: 102245670, 102263864; pancreatic triacylglycerol lipase: PNLIP; pancreatic lipase-related protein 1: PNLIPRP1; pancreatic lipase-related protein 2: 102255616, PNLIPRP2; pancreatic lipase-related protein 3: PNLIPRP3; gastric triacylglycerol lipase: LIPF; patatin-like phospholipase domain-containing protein 2: PNPLA2; hepatic triacylglycerol lipase: LIPC; endothelial lipase: LIPG.
Step 3: 1-Acylglycerol <=> Glycerol. 1-Acylglycerol + H2O <=> Glycerol + Fatty acid (R01351, EC 3.1.1.23). Catalysed by acylglycerol lipase: MGLL (102252196); abhydrolase domain-containing protein 16A: ABHD16A (102257463).

[Propanoyl-CoA metabolism, propanoyl-CoA => succinyl-CoA (module M00741, complete in this genome)]
Step 1: Propanoyl-CoA <=> (S)-Methylmalonyl-CoA. ATP + Propanoyl-CoA + HCO3- <=> ADP + Orthophosphate + (S)-Methylmalonyl-CoA (R01859, EC 6.4.1.3). Catalysed by propionyl-CoA carboxylase alpha subunit: PCCA (102242986); propionyl-CoA carboxylase beta subunit: PCCB (102250807).
Step 2: (S)-Methylmalonyl-CoA <=> (R)-Methylmalonyl-CoA. (R)-Methylmalonyl-CoA <=> (S)-Methylmalonyl-CoA (R02765, EC 5.1.99.1). Catalysed by methylmalonyl-CoA/ethylmalonyl-CoA epimerase: MCEE (102239835).
Step 3: (R)-Methylmalonyl-CoA <=> Succinyl-CoA (R00833, EC 5.4.99.2). Catalysed by methylmalonyl-CoA mutase: MMUT (102251569).

[UDP-Glc biosynthesis, Glc => UDP-Glc (module M00549, complete in this genome)]
Step 1: alpha-D-Glucose <=> alpha-D-Glucose 6-phosphate. Reaction R01786 (HK1, HK2, HK3, HKDC1, GCK), as in step 1 of module M00001.
Step 2: alpha-D-Glucose 6-phosphate <=> D-Glucose 1-phosphate. D-Glucose 1-phosphate <=> alpha-D-Glucose 6-phosphate (R00959, EC 5.4.2.2). Catalysed by phosphoglucomutase: PGM1 (102249673); phosphoglucomutase / phosphopentomutase: PGM2 (102257982).
Step 3: D-Glucose 1-phosphate <=> UDP-glucose. UTP + D-Glucose 1-phosphate <=> Diphosphate + UDP-glucose (R00289, EC 2.7.7.9). Catalysed by UTP--glucose-1-phosphate uridylyltransferase: UGP2 (102252001).

[Betaine biosynthesis, choline => betaine (module M00555, complete in this genome)]
Step 1: Choline <=> Betaine aldehyde. Choline + Acceptor <=> Betaine aldehyde + Reduced acceptor (R01025, EC 1.1.99.1). Catalysed by choline dehydrogenase: CHDH (102258336).
Step 2: Betaine aldehyde <=> Betaine. Betaine aldehyde + NAD+ + H2O <=> Betaine + NADH + 2 H+ (R02565, EC 1.2.1.8). Catalysed by aldehyde dehydrogenase family 7 member A1: ALDH7A1. Alternatively: Betaine aldehyde + NADP+ + H2O <=> Betaine + NADPH + 2 H+ (R02566, EC 1.2.1.8). Catalysed by aldehyde dehydrogenase family 7 member A1: ALDH7A1.

[Glycosphingolipid biosynthesis, ganglio series, LacCer => GT3 (module M00069, complete in this genome)]
Step 1: Lactosylceramide <=> GM3. CMP-N-acetylneuraminate + Lactosylceramide <=> CMP + GM3 (R05937, EC 2.4.3.9). Catalysed by lactosylceramide alpha-2,3-sialyltransferase (sialyltransferase 9): ST3GAL5 (102245810).
Step 2: GM3 <=> GD3. CMP-N-acetylneuraminate + GM3 <=> CMP + GD3 (R05940, EC 2.4.3.8). Catalysed by alpha-N-acetylneuraminate alpha-2,8-sialyltransferase (sialyltransferase 8A): ST8SIA1 (102249041).
Step 3: GD3 <=> GT3. CMP-N-acetylneuraminate + GD3 <=> CMP + GT3 (R05947, EC 2.4.3.8). Catalysed by alpha-N-acetyl-neuraminate alpha-2,8-sialyltransferase (sialyltransferase 8E): ST8SIA5 (102259492); alpha-N-acetylneuraminate alpha-2,8-sialyltransferase (sialyltransferase 8A): ST8SIA1.

[Phosphatidylcholine (PC) biosynthesis, choline => PC (module M00090, complete in this genome)]
Step 1: Choline <=> Choline phosphate. ATP + Choline <=> ADP + Choline phosphate (R01021, EC 2.7.1.32). Catalysed by choline/ethanolamine kinase: CHKA (102247532), CHKB (102257809).
Step 2: Choline phosphate <=> CDP-choline. CTP + Choline phosphate <=> Diphosphate + CDP-choline (R01890, EC 2.7.7.15). Catalysed by choline-phosphate cytidylyltransferase: PCYT1A (102246457), PCYT1B (102256261).
